One subsystem of 1639.993 (emmamglass/PATHGENN), a genome-scale metabolic model of Listeria monocytogenes: 10 reactions and 38 genes.
The model file names no subsystems; reactions are grouped by the subsystem or pathway that their identifiers have in BiGG, VMH, KEGG or MetaCyc, so a group may be only a fragment of its pathway.
Identifiers like lmoe:BN418_1054 are KEGG genes, often of other species, which seem to stand in for this genome's matching genes.

reaction | equation | compartment | EC | gene rule | PMID
Protein-N(pai)-phosphohistidine:sugar N(pai)-phosphotransferase | beta-Lactose + Protein N-pros-phosphohistidine <=> Lactose-6-phosphate + Protein histidine | cytosol | 2.7.1.69 | lmoe:BN418_1054 or csb:CLSA_c41100 or lje:BUE77_05060 or erm:EYR00_14535 or liv:LIV_0816 or ssch:LH95_06740 or sff:FOB90_00990 or sri:SELR_04240 or schr:DWB92_03165 or seri:SERIO_v1c00550 or eft:M395_00605 or ssb:SSUBM407_0887 or ski:D7D50_01345 or lct:BI355_1205 or eat:EAT1b_1051 or ssv:SSU98_1049 | -
Protein-N(pai)-phosphohistidine:sugar N(pai)-phosphotransferase | Dulcose + Protein N-pros-phosphohistidine <=> Galactitol 1-phosphate + Protein histidine | cytosol | 2.7.1.69 | lmo:lmo0503 or lmo:lmo2666 or lmo:lmo2667 or lmo:lmo2096 or lmo:lmo2665 or lmo:lmo2097 or lmt:LMRG_00189 or lmo:lmo0507 or lmo:lmo2098 | -
Protein-N(Pai)-Phosphohistidine:D-Galactosamine N(Pai)-Phosphotransferase | D-Chondrosamine + Protein N-pros-phosphohistidine <=> D-Galactosamine 6-phosphate + Protein histidine | cytosol | 2.7.1.69 | ppe:PEPE_0171 | -
CTP:D-Tagatose 6-phosphate 1-phosphotransferase | D-Tagatose 6-phosphate + CTP <=> CDP + D-Tagatose 1,6-biphosphate + H+ | cytosol | 2.7.1.11 | lmo:lmo1571 | -
ITP:D-Tagatose 6-phosphate 1-phosphotransferase | ITP + D-Tagatose 6-phosphate <=> IDP + H+ + D-Tagatose 1,6-biphosphate | cytosol | 2.7.1.11 | lmo:lmo1571 | -
UTP:D-Tagatose 6-phosphate 1-phosphotransferase | UTP + D-Tagatose 6-phosphate <=> UDP + H+ + D-Tagatose 1,6-biphosphate | cytosol | 2.7.1.11 | lmo:lmo1571 | -
ATP:D-tagatose-6-phosphate 1-phosphotransferase | ATP + D-Tagatose 6-phosphate <=> ADP + H+ + D-Tagatose 1,6-biphosphate | cytosol | 2.7.1.11, 2.7.1.144, 2.7.1.56 | lmo:lmo1571 | -
D-Tagatose 1,6-Bisphosphate D-Glyceraldehyde-3-Phosphate-Lyase (Glycerone-Phosphate-Forming) | D-Tagatose 1,6-biphosphate <=> Glycerone-phosphate + Glyceraldehyde3-phosphate | cytosol | 4.1.2.40 | lmo:lmo0539 or leo:AMK43_01060 | -
Sucrose Alpha-Glucohydrolase | H2O + Sucrose <=> D-Fructose + ALPHA-D-GLUCOSE | cytosol | 3.2.1.10, 3.2.1.20, 3.2.1.26 | cay:CEA_G2898 or lmn:LM5578_2834 or saca:FFV09_16835 or fln:FLA_4894 or lmt:LMRG_02748 or hba:Hbal_2466 | -
4-epimerase | UDP-glucose <=> UDP-galactose | cytosol | 5.1.3.2 | lmt:LMRG_01771 or caby:Cabys_1533 or mcl:MCCL_0656 | -

Subsystem: Galactose metabolism